Pathway: Glycolysis / Gluconeogenesis - Francisella tularensis subsp. holarctica 425
KEGG pathway ftz00010
Organism: Francisella tularensis subsp. holarctica 425 (Prokaryotes > Bacteria > other Gammaproteobacteria > Francisella)
Projected from a reference pathway through KEGG orthologs, so not all of it need apply to this organism.
Class: Metabolism > Carbohydrate metabolism

Glycolysis is the process of converting glucose into pyruvate and generating small amounts of ATP (energy) and NADH (reducing power). It is a central pathway that produces important precursor metabolites: six-carbon compounds of glucose-6P and fructose-6P and three-carbon compounds of glycerone-P, glyceraldehyde-3P, glycerate-3P, phosphoenolpyruvate, and pyruvate. Acetyl-CoA, another important precursor metabolite, is produced by oxidative decarboxylation of pyruvate. When the enzyme genes of this pathway are examined in completely sequenced genomes, the reaction steps of three-carbon compounds from glycerone-P to pyruvate form a conserved core module, which is found in almost all organisms and which sometimes contains operon structures in bacterial genomes. Gluconeogenesis is a synthesis pathway of glucose from noncarbohydrate precursors. It is essentially a reversal of glycolysis with minor variations of alternative paths.

[Gluconeogenesis, oxaloacetate => fructose-6P (module M00003, complete in this genome)]
1. Oxaloacetate => Phosphoenolpyruvate. ATP + Oxaloacetate <=> ADP + Phosphoenolpyruvate + CO2 (R00341, EC 4.1.1.49). Catalysed by phosphoenolpyruvate carboxykinase (ATP): CH68_1749.
2. Phosphoenolpyruvate <=> 2-Phospho-D-glycerate. 2-Phospho-D-glycerate <=> Phosphoenolpyruvate + H2O (R00658, EC 4.2.1.11). Catalysed by enolase 1/2/3: eno (CH68_1653).
3. 2-Phospho-D-glycerate <=> 3-Phospho-D-glycerate (R01518, EC 5.4.2.12). Catalysed by 2,3-bisphosphoglycerate-independent phosphoglycerate mutase: gpmI (CH68_1617).
4. 3-Phospho-D-glycerate <=> 3-Phospho-D-glyceroyl phosphate. ATP + 3-Phospho-D-glycerate <=> ADP + 3-Phospho-D-glyceroyl phosphate (R01512, EC 2.7.2.3). Catalysed by phosphoglycerate kinase: CH68_1233.
5. 3-Phospho-D-glyceroyl phosphate <=> D-Glyceraldehyde 3-phosphate. D-Glyceraldehyde 3-phosphate + Orthophosphate + NAD+ <=> 3-Phospho-D-glyceroyl phosphate + NADH + H+ (R01061, EC 1.2.1.12). Catalysed by glyceraldehyde 3-phosphate dehydrogenase (phosphorylating): gap (CH68_1232).
6. D-Glyceraldehyde 3-phosphate <=> Glycerone phosphate (R01015, EC 5.3.1.1). Catalysed by triosephosphate isomerase (TIM): tpiA (CH68_1933).
7. Glycerone phosphate + D-Glyceraldehyde 3-phosphate <=> D-Fructose 1,6-bisphosphate. D-Fructose 1,6-bisphosphate <=> Glycerone phosphate + D-Glyceraldehyde 3-phosphate (R01068, EC 4.1.2.13). Catalysed by fructose-bisphosphate aldolase, class II: fba (CH68_1235).
8. D-Fructose 1,6-bisphosphate => D-Fructose 6-phosphate. D-Fructose 1,6-bisphosphate + H2O <=> D-Fructose 6-phosphate + Orthophosphate (R00762, EC 3.1.3.11). Catalysed by fructose-1,6-bisphosphatase II: glpX (CH68_1839).

[Pyruvate oxidation, pyruvate => acetyl-CoA (module M00307, complete in this genome)]
1. Pyruvate + Thiamin diphosphate => 2-(alpha-Hydroxyethyl)thiamine diphosphate. Pyruvate + Thiamin diphosphate <=> 2-(alpha-Hydroxyethyl)thiamine diphosphate + CO2 (R00014, EC 1.2.4.1). Catalysed by pyruvate dehydrogenase E1 component: aceE (CH68_329).
2. 2-(alpha-Hydroxyethyl)thiamine diphosphate + Enzyme N6-(lipoyl)lysine <=> [Dihydrolipoyllysine-residue acetyltransferase] S-acetyldihydrolipoyllysine + Thiamin diphosphate (R03270, EC 1.2.4.1). Catalysed by pyruvate dehydrogenase E1 component: aceE.
3. [Dihydrolipoyllysine-residue acetyltransferase] S-acetyldihydrolipoyllysine <=> Acetyl-CoA + Enzyme N6-(dihydrolipoyl)lysine. Acetyl-CoA + Enzyme N6-(dihydrolipoyl)lysine <=> CoA + [Dihydrolipoyllysine-residue acetyltransferase] S-acetyldihydrolipoyllysine (R02569, EC 2.3.1.12). Catalysed by pyruvate dehydrogenase E2 component (dihydrolipoyllysine-residue acetyltransferase): aceF (CH68_330).
* Alternative to steps 1-3: Pyruvate => Acetyl-CoA. Pyruvate + CoA + NAD+ <=> Acetyl-CoA + CO2 + NADH + H+ (R00209, EC 1.2.1.104). Catalysed by pyruvate dehydrogenase E1 component: aceE; dihydrolipoyl dehydrogenase: lpdA (CH68_331); pyruvate dehydrogenase E2 component (dihydrolipoyllysine-residue acetyltransferase): aceF.
4. Enzyme N6-(dihydrolipoyl)lysine <=> Enzyme N6-(lipoyl)lysine. Enzyme N6-(dihydrolipoyl)lysine + NAD+ <=> Enzyme N6-(lipoyl)lysine + NADH + H+ (R07618, EC 1.8.1.4). Catalysed by dihydrolipoyl dehydrogenase: lpdA.

[Glycolysis (Embden-Meyerhof pathway), glucose => pyruvate (module M00001, partly present)]
1. alpha-D-Glucose => alpha-D-Glucose 6-phosphate. ATP + alpha-D-Glucose <=> ADP + alpha-D-Glucose 6-phosphate (R01786, EC 2.7.1.2). Catalysed by glucokinase: glk (CH68_428); glucokinase: CH68_1382, CH68_1657.
2. alpha-D-Glucose 6-phosphate <=> D-Fructose 6-phosphate (R13199, EC 5.3.1.9). Catalysed by glucose-6-phosphate isomerase: pgi (CH68_1601).
3. D-Fructose 6-phosphate => D-Fructose 1,6-bisphosphate. Reaction R00756 or R05805. No gene is listed for this step.
4. D-Fructose 1,6-bisphosphate <=> Glycerone phosphate + D-Glyceraldehyde 3-phosphate. Reaction R01068 (fba), as in step 7 of module M00003.
5. Glycerone phosphate <=> D-Glyceraldehyde 3-phosphate. Reaction R01015 (tpiA), as in step 6 of module M00003.
6. D-Glyceraldehyde 3-phosphate <=> 3-Phospho-D-glyceroyl phosphate. Reaction R01061 (gap), as in step 5 of module M00003.
7. 3-Phospho-D-glyceroyl phosphate <=> 3-Phospho-D-glycerate. Reaction R01512 (CH68_1233), as in step 4 of module M00003.
8. 3-Phospho-D-glycerate <=> 2-Phospho-D-glycerate. Reaction R01518 (gpmI), as in step 3 of module M00003.
9. 2-Phospho-D-glycerate <=> Phosphoenolpyruvate. Reaction R00658 (eno), as in step 2 of module M00003.
10. Phosphoenolpyruvate => Pyruvate. ATP + Pyruvate <=> ADP + Phosphoenolpyruvate (R00200, EC 2.7.1.40). Catalysed by pyruvate kinase: pyk (CH68_1234).

[Further reactions]
* alpha-D-Glucose <=> beta-D-Glucose (R01602, EC 5.1.3.3). Catalysed by aldose 1-epimerase: CH68_873.
* beta-D-Glucose => beta-D-Glucose 6-phosphate. ATP + beta-D-Glucose <=> ADP + beta-D-Glucose 6-phosphate (R01600, EC 2.7.1.2). Catalysed by glucokinase: glk; glucokinase: CH68_1382, CH68_1657.
* alpha-D-Glucose 6-phosphate <=> beta-D-Glucose 6-phosphate (R02739, EC 5.3.1.9). Catalysed by glucose-6-phosphate isomerase: pgi.
* alpha-D-Glucose 6-phosphate <=> beta-D-Fructose 6-phosphate (R02740, EC 5.3.1.9). Catalysed by glucose-6-phosphate isomerase: pgi.
* Pyruvate <=> Phosphoenolpyruvate. ATP + Pyruvate + Orthophosphate <=> AMP + Phosphoenolpyruvate + Diphosphate (R00206, EC 2.7.9.1). Catalysed by pyruvate, orthophosphate dikinase: ppdK (CH68_133).
* Acetate => Acetyl-CoA. ATP + Acetate + CoA <=> AMP + Diphosphate + Acetyl-CoA (R00235, EC 6.2.1.1). Catalysed by acetyl-CoA synthetase: CH68_1466.
* Ethanol <=> Acetaldehyde. Ethanol + NAD+ <=> Acetaldehyde + NADH + H+ (R00754, EC 1.1.1.1). Catalysed by S-(hydroxymethyl)glutathione dehydrogenase / alcohol dehydrogenase: CH68_409.
* D-Glucose 1-phosphate <=> alpha-D-Glucose 6-phosphate (R00959, EC 5.4.2.2). Catalysed by phosphoglucomutase: CH68_519.

[Compounds on the reference map, across all species]
Pyruvate; Acetyl-CoA; D-Glucose; Acetate; Oxaloacetate; Thiamin diphosphate; Phosphoenolpyruvate; Acetaldehyde; D-Fructose 6-phosphate; D-Glucose 1-phosphate; Glycerone phosphate; D-Glyceraldehyde 3-phosphate; (S)-Lactate; 3-Phospho-D-glycerate; beta-D-Glucose; 3-Phospho-D-glyceroyl phosphate; alpha-D-Glucose; D-Fructose 1,6-bisphosphate; Ethanol; 2-Phospho-D-glycerate; alpha-D-Glucose 6-phosphate; 2,3-Bisphospho-D-glycerate; beta-D-Glucose 6-phosphate; Salicin; 2-(alpha-Hydroxyethyl)thiamine diphosphate; Arbutin; Arbutin 6-phosphate; Salicin 6-phosphate; Enzyme N6-(lipoyl)lysine; Enzyme N6-(dihydrolipoyl)lysine; [Dihydrolipoyllysine-residue acetyltransferase] S-acetyldihydrolipoyllysine

[Modules complete in this genome]
* Glycolysis, core module involving three-carbon compounds (M00002)
* Gluconeogenesis, oxaloacetate => fructose-6P (M00003)
* Pyruvate oxidation, pyruvate => acetyl-CoA (M00307)

[Related pathways]
* Citrate cycle (TCA cycle); Pentose phosphate pathway; Starch and sucrose metabolism; Pyruvate metabolism; Propanoate metabolism; Carbon fixation by Calvin cycle
